Path2Models BMID000000142474: Porphyrin and chlorophyll metabolism
Organism: Helicobacter pylori (strain Sat464)
12 reactions and 13 genes.
The model assigns no subsystems; reactions are grouped by the KEGG pathway of their KEGG reaction, so a group may be only a fragment of its pathway. Arrows are two-way because the pipeline did not curate directions.

- 2 H(+) + heme b <=> Fe(2+) + Protoporphyrin in the intracellular. protoheme ferro-lyase (protoporphyrin-forming) (EC 4.99.1.1), encoded by HPSAT_04940 or HPSAT_05145.
- 4 H(+) + 4 Fe(2+) + dioxygen <=> 4 Fe(3+) + 2 H2O in the intracellular. Fe(II):oxygen oxidoreductase (EC 1.16.3.1), encoded by HPSAT_03520.
- 4 H(+) + uroporphyrinogen III(8-) <=> 4 CO(2) + coproporphyrinogen III(4-) in the intracellular. Uroporphyrinogen-III carboxy-lyase (EC 4.1.1.37), encoded by HPSAT_03770.
- 2 CO(2) + 2 5'-deoxyadenosine + protoporphyrinogen(2-) + 2 L-methionine zwitterion <=> 2 S-adenosyl-L-methionine + coproporphyrinogen III(4-) in the intracellular. coproporphyrinogen-III:S-adenosyl-L-methionine oxidoreductase(decarboxylating) (EC 1.3.99.22), encoded by HPSAT_03455 or HPSAT_05905.
- 2 H(+) + dioxygen + coproporphyrinogen III(4-) <=> 2 CO(2) + 2 H2O + protoporphyrinogen(2-) in the intracellular. Coproporphyrinogen:oxygen oxidoreductase(decarboxylating) (EC 1.3.3.3), encoded by HPSAT_03455 or HPSAT_05905.
- 4 H(+) + uroporphyrinogen I <=> 4 CO(2) + coproporphyrinogen I in the intracellular. Uroporphyrinogen I carboxy-lyase (EC 4.1.1.37), encoded by HPSAT_03770.
- H2O + uroporphyrinogen III(8-) <=> preuroporphyrinogen(8-) in the intracellular. Hydroxymethylbilane hydro-lyase(cyclizing) (EC 4.2.1.75), encoded by HPSAT_05895.
- H2O + 4 porphobilinogen(1-) <=> 4 NH4(+) + preuroporphyrinogen(8-) in the intracellular. porphobilinogen:(4-[2-carboxyethyl]-3-[carboxymethyl]pyrrol-2-yl)methyltransferase (hydrolysing) (EC 2.5.1.61, 4.2.1.24, 4.3.1.8), encoded by HPSAT_01185.
- H(+) + 2 H2O + porphobilinogen(1-) <=> 2 5-aminolevulinate in the intracellular. 5-aminolevulinate hydro-lyase (adding 5-aminolevulinate and cyclizing; porphobilinogen-forming) (EC 4.2.1.24), encoded by HPSAT_00790.
- 5-aminolevulinate <=> (S)-4-amino-5-oxopentanoic acid zwitterion in the intracellular. (S)-4-Amino-5-oxopentanoate 4,5-aminomutase (EC 5.4.3.8), encoded by HPSAT_01530.
- H(+) + NADPH + L-glutamyl-tRNA(Glu) <=> (S)-4-amino-5-oxopentanoic acid zwitterion + NADP(+) + tRNA(Glu) in the intracellular. L-glutamate-semialdehyde: NADP+ oxidoreductase(L-glutamyl-tRNA(Glu)-forming) (EC 1.2.1.70), encoded by HPSAT_01195.
- ATP + L-glutamate + tRNA(Glu) <=> diphosphate(3-) + AMP + L-glutamyl-tRNA(Glu) in the intracellular. L-glutamate:tRNA(Glu) ligase (AMP-forming) (EC 6.1.1.17, 6.1.1.24), encoded by HPSAT_02275 or HPSAT_03575.